AGORA2 Escherichia coli UM146: Vitamin B12 metabolism
Organism: Escherichia coli UM146
20 reactions and 12 genes.

reaction | equation | compartment | EC | gene rule | PMID
adenosylcobinamide-phosphate synthase | adenosyl-cobyric acid + 1-Aminopropan-2-ol + ATP => Adenosyl cobinamide + ADP + H+ + phosphate | cytosol | 6.3.1.10 | 869729.3.2514.peg | -
Adenosyl cobinamide kinase | Adenosyl cobinamide + ATP => Adenosyl cobinamide phosphate + ADP + H+ | cytosol | 2.7.1.156 | UM146_RS07230 | -
Adenosyl cobinamide phosphate guanyltransferase | Adenosyl cobinamide phosphate + GTP + H+ => Adenosine-GDP-cobinamide + Diphosphate | cytosol | 2.7.1.156 | 869729.3.1493_35.peg | -
Adenosylcobalamin 5-phosphate synthase | Adenosine-GDP-cobinamide + N1-(alpha-D-ribosyl)-5,6-dimethylbenzimidazole => Adenosylcobalamin + GMP + H+ | cytosol | 3.1.3.73 | 869729.3.1494_37.peg | -
cob(I)alamin adenosyltransferase | ATP + Cob(I)alamin + H+ <=> Adenosylcobalamin + triphosphate(5-) | cytosol | 2.5.1.17 | - | -
Cobinamide adenyltransferase | ATP + Cobinamide + H+ <=> Adenosyl cobinamide + triphosphate(5-) | cytosol | 2.5.1.17 | UM146_RS10785 | -
Adenosyl cobinamide kinase (GTP) | Adenosyl cobinamide + GTP => Adenosyl cobinamide phosphate + GDP + H+ | cytosol | 2.7.1.156 | UM146_RS07230 | -
adenosylcobinamide-phosphate synthase | adenosyl-cobyric acid + D-1-Aminopropan-2-ol O-phosphate + ATP => Adenosyl cobinamide phosphate + ADP + H+ + phosphate | cytosol | 6.3.1.10 | 869729.3.2514.peg | -
precorrin-4 C11-methyltransferase | S-Adenosyl-L-methionine + cobalt-precorrin 4 => S-Adenosyl-L-homocysteine + cobalt-precorrin 5 + H+ | cytosol | 2.1.1.133 | - | -
S adenosyl L methionine precorrin 1 C methyltransferase | S-Adenosyl-L-methionine + Precorrin 1 <=> S-Adenosyl-L-homocysteine + dihydrosirohydrochlorin | cytosol | - | UM146_RS17560 | -
S adenosyl L methionine uroporphyrinogen III C methyltransferase | S-Adenosyl-L-methionine + Uroporphyrinogen III <=> S-Adenosyl-L-homocysteine + H+ + Precorrin 1 | cytosol | - | UM146_RS17560 | -
sirohydrochlorin dehydrogenase (NAD) | dihydrosirohydrochlorin + NAD+ => H+ + NADH + sirohydrochlorin | cytosol | 1.3.1.76, 2.1.1.107 | 869729.3.3616_1.peg or 869729.3.3616_1.peg | -
sirohydrochlorin ferrochelatase | Fe2+ + sirohydrochlorin => 3 H+ + Siroheme | cytosol | 2.1.1.107, 1.3.1.76, 4.99.1.4 | UM146_RS17560 | -
precorrin-5 C1-methyltransferase | S-Adenosyl-L-methionine + cobalt-precorrin 5 + H2O => Acetaldehyde + S-Adenosyl-L-homocysteine + cobalt-precorrin 6 + H+ | cytosol | 2.1.1.- | - | -
Oxygen Independent coproporphyrinogen-III oxidase | 2 S-Adenosyl-L-methionine + Coproporphyrinogen III => 2 CO2 + 2 5-Deoxyadenosine + 2 L-methionine + Protoporphyrinogen IX | cytosol | 1.3.99.22 | UM146_RS20315 | -
protoporphyrinogen oxidase (anaerobic) | 3 Fumarate + Protoporphyrinogen IX => Protoporphyrin + 3 Succinate | cytosol | 1.3.3.4 | UM146_RS20230 | -
cob(II)yrinic acid a,c-diamide reductase | 2 Cob(II)yrinate a,c diamide + NADH => 2 Cob(I)yrinate a,c diamide + H+ + NAD+ | cytosol | 1.16.8.1 | - | -
cob(I)yrinic acid a,c-diamide adenosyltransferase | ATP + Cob(I)yrinate a,c diamide + H+ => Adenosyl cobyrinate diamide + triphosphate(5-) | cytosol | 2.5.1.17 | 869729.3.2217_31.peg or 869729.3.941_31.peg | -
L threonine kinase | ATP + L-threonine => ADP + H+ + L-Threonine O-3-phosphate | cytosol | 2.7.1.177 | - | -
alpha-ribazole 5-phosphate phosphatase | N1-(5-Phospho-alpha-D-ribosyl)-5,6-dimethylbenzimidazole + H2O => phosphate + N1-(alpha-D-ribosyl)-5,6-dimethylbenzimidazole | cytosol | 3.1.3.- | UM146_RS14885 | -